# De Novo Triacylglycerol Biosynthesis TG(i-19:0/a-25:0/i-17:0) (PW165398)

Organism: Bos taurus
Category: Metabolic
Propagated by homology from PW040630

## Description
A triglyceride (TG, triacylglycerol, TAG, or triacylglyceride) is an ester derived from glycerol and three fatty acids. Triglycerides are the main constituents of body fat in humans and other animals, as well as vegetable fat. They are also present in the blood to enable the bidirectional transference of adipose fat and blood glucose from the liver, and are a major component of human skin oils. (Wikipedia) De novo biosynthesis of triglycerides is also known as the phosphatidic acid pathway, and it is mainly associated with the liver and adipose tissue. All membrane-localized enzymes are coloured dark green in the image. First, dihydroxyacetone phosphate (or glycerone phosphate) from glycolysis is used by the cytosolic enzyme glycerol-3-phosphate dehydrogenase [NAD(+)] to synthesize sn-glycerol 3-phosphate. Second, the mitochondrial outer membrane enzyme glycerol-3-phosphate acyltransferase esterifies an acyl-group to the sn-1 position of sn-glycerol 3-phosphate to form 1-acyl-sn-glycerol 3-phosphate (lysophosphatidic acid or LPA). The next three steps are localized to the endoplasmic reticulum membrane. The enzyme 1-acyl-sn-glycerol-3-phosphate acyltransferase converts LPA into phosphatidic acid (1,2-diacyl-sn-glycerol 3-phosphate) by esterifying an acyl-group to the sn-2 position of the glycerol backbone. Next, magnesium-dependent phosphatidate phosphatase catalyzes the conversion of phosphatidic acid into diacylglycerol. Last, the enzyme diacylglycerol O-acyltransferase synthesizes triacylglycerol from diacylglycerol and a fatty acyl-CoA.

## Reactions among these elements
1. Dihydroxyacetone phosphate + NADH => Glycerol 3-phosphate + NAD; catalyst: Glycerol-3-phosphate dehydrogenase [NAD(+)], cytoplasmic (GPD1)
2. Isononadecanoyl-CoA + Glycerol 3-phosphate => Coenzyme A + LysoPA(i-19:0/0:0); catalyst: Glycerol-3-phosphate acyltransferase (GNPAT), glycerol-3-phosphate acyltransferase
3. LysoPA(i-19:0/0:0) + Anteisopentacosanoyl-CoA => Coenzyme A + PA(i-19:0/a-25:0); catalyst: 1-Acyl-sn-glycerol-3-phosphate acyltransferase
4. PA(i-19:0/a-25:0) + Water => DG(i-19:0/a-25:0/0:0) + Phosphate; catalyst: Phosphatidate phosphatase
5. DG(i-19:0/a-25:0/0:0) + Isoheptadecanoyl-CoA => TG(i-19:0/a-25:0/i-17:0) + Coenzyme A; catalyst: Diacylglycerol O-acyltransferase

## Proteins
Glycerol-3-phosphate dehydrogenase [NAD(+)], cytoplasmic (GPD1, Q5EA88)

## Metabolites
Anteisopentacosanoyl-CoA; Coenzyme A; DG(i-19:0/a-25:0/0:0); Dihydroxyacetone phosphate; Glycerol 3-phosphate; Hydrogen Ion; Isoheptadecanoyl-CoA; Isononadecanoyl-CoA; LysoPA(i-19:0/0:0); NAD; NADH; PA(i-19:0/a-25:0); Phosphate; TG(i-19:0/a-25:0/i-17:0); Water